# Biotin metabolism - Streptomyces sp. Mg1
KEGG pathway strm00780
Organism: Streptomyces sp. Mg1 (Prokaryotes > Bacteria > Actinomycetota > Streptomyces)
The steps and any description are KEGG's general ones. This genome's genes are matched to them by orthology.
Class: Metabolism > Metabolism of cofactors and vitamins

Biotin (vitamin H or vitamin B7) is the essential cofactor of biotin-dependent carboxylases, such as pyruvate carboxylase and acetyl-CoA carboxylase. Mammals cannot synthesize biotin, while in bacteria, fungi, and plants it is synthesized from pimelate thioester through different pathways. In E. coli and many organisms, pimelate thioester is derived from malonyl-ACP. The pathway starts with the methylation to malonyl-ACP methyl ester, followed by the fatty acid chain elongation cycle to form pimeloyl-ACP methyl ester, which is then demethylated to form pimeloyl-ACP. Pimeloyl-ACP is converted to biotin through the final four steps in the biotin bicyclic ring assembly, which are conserved among biotin-producing organisms. In B. subtilis, biotin is derived from pimeloyl-ACP formed by oxidative cleavage of long-chain acyl-ACPs. Some bacteria synthesize biotin from pimeloyl-CoA derived from pimelate. Biotin is covalently attached to biotin-dependent carboxylase by biotin protein ligase, also known as holocarboxylase synthase in mammals, to form an active holocarboxylase. After degradation of the biotinylated carboxylase into biocytin, it is further degraded by biotinidase to release free biotin, which is recycled in holocarboxylase synthesis. Biotin is catabolized by beta-oxidation of the valeric acid side chain or oxidation of sulfur in the heterocyclic ring.

Biotin biosynthesis, pimeloyl-ACP/CoA => biotin (module M00123, complete in this genome):
(1) Pimeloyl-[acyl-carrier protein] => 8-Amino-7-oxononanoate. Pimeloyl-[acyl-carrier protein] + L-Alanine <=> 8-Amino-7-oxononanoate + Acyl-carrier protein + CO2 (R10124, EC 2.3.1.47). Catalysed by 8-amino-7-oxononanoate synthase: M444_28595.
(2) New starting compound: Pimeloyl-CoA => 8-Amino-7-oxononanoate. Pimeloyl-CoA + L-Alanine <=> 8-Amino-7-oxononanoate + CoA + CO2 (R03210, EC 2.3.1.47). Catalysed by 8-amino-7-oxononanoate synthase: M444_28595.
(3) 8-Amino-7-oxononanoate => 7,8-Diaminononanoate. S-Adenosyl-L-methionine + 8-Amino-7-oxononanoate <=> S-Adenosyl-4-methylthio-2-oxobutanoate + 7,8-Diaminononanoate (R03231, EC 2.6.1.62). Catalysed by adenosylmethionine---8-amino-7-oxononanoate aminotransferase: M444_28585.
(4) 7,8-Diaminononanoate => Dethiobiotin. ATP + 7,8-Diaminononanoate + CO2 <=> ADP + Orthophosphate + Dethiobiotin (R03182, EC 6.3.3.3). Catalysed by dethiobiotin synthetase: M444_28580.
(5) Dethiobiotin => Biotin. Dethiobiotin + Sulfur donor + 2 S-Adenosyl-L-methionine + 2 e- + 2 H+ <=> Biotin + 2 L-Methionine + 2 5'-Deoxyadenosine (R01078, EC 2.8.1.6). Catalysed by biotin synthase: M444_28590.

Further reactions:
Malonyl-[acp] methyl ester => 3-Ketoglutaryl-[acp] methyl ester. Malonyl-[acp] methyl ester + Malonyl-[acyl-carrier protein] <=> 3-Ketoglutaryl-[acp] methyl ester + CO2 + Acyl-carrier protein (R10115, EC 2.3.1.179). Catalysed by 3-oxoacyl-[acyl-carrier-protein] synthase II: M444_12045, M444_37735, M444_33475.
3-Ketoglutaryl-[acp] methyl ester => 3-Hydroxyglutaryl-[acp] methyl ester. 3-Ketoglutaryl-[acp] methyl ester + NADPH + H+ <=> 3-Hydroxyglutaryl-[acp] methyl ester + NADP+ (R10116, EC 1.1.1.100). Catalysed by 3-oxoacyl-[acyl-carrier protein] reductase: M444_25400, M444_29975, M444_09450, M444_09560, M444_28305, M444_10285, M444_35350.
Glutaryl-[acp] methyl ester => 3-Ketopimeloyl-[acp] methyl ester. Glutaryl-[acp] methyl ester + Malonyl-[acyl-carrier protein] <=> 3-Ketopimeloyl-[acp] methyl ester + CO2 + Acyl-carrier protein (R10119, EC 2.3.1.179). Catalysed by 3-oxoacyl-[acyl-carrier-protein] synthase II: M444_12045, M444_37735, M444_33475.
3-Ketopimeloyl-[acp] methyl ester => 3-Hydroxypimeloyl-[acp] methyl ester. 3-Ketopimeloyl-[acp] methyl ester + NADPH + H+ <=> 3-Hydroxypimeloyl-[acp] methyl ester + NADP+ (R10120, EC 1.1.1.100). Catalysed by 3-oxoacyl-[acyl-carrier protein] reductase: M444_25400, M444_29975, M444_09450, M444_09560, M444_28305, M444_10285, M444_35350.
8-Amino-7-(carboxyamino)nonanoate => Dethiobiotin. 8-Amino-7-(carboxyamino)nonanoate + ATP <=> Dethiobiotin + ADP + Orthophosphate (R12934, EC 6.3.3.3). Catalysed by dethiobiotin synthetase: M444_28580.
Biotin => Biotinyl-5'-AMP. ATP + Biotin <=> Diphosphate + Biotinyl-5'-AMP (R01074, EC 6.3.4.15). Catalysed by BirA family transcriptional regulator, biotin operon repressor / biotin---[acetyl-CoA-carboxylase] ligase: M444_21665.
Biotinyl-5'-AMP => Holo-[carboxylase]. Biotinyl-5'-AMP + Apo-[carboxylase] <=> AMP + Holo-[carboxylase] (R05145, EC 6.3.4.15). Catalysed by BirA family transcriptional regulator, biotin operon repressor / biotin---[acetyl-CoA-carboxylase] ligase: M444_21665.

Modules complete in this genome:
Biotin biosynthesis, pimeloyl-ACP/CoA => biotin (M00123)
